Biosynthesis of amino acids - Bartonella henselae BM1374165
KEGG pathway bhs01230
Organism: Bartonella henselae BM1374165 (Prokaryotes > Bacteria > Alphaproteobacteria > Bartonella)
Genes are placed on KEGG's reference pathway by orthology. The organism may not use every step.
Class: Pathway map

This map presents a modular architecture of the biosynthesis pathways of twenty amino acids, which may be viewed as consisting of the core part and its extensions. The core part is the KEGG module for conversion of three-carbon compounds from glyceraldehyde-3P to pyruvate, together with the pathways around serine and glycine. This KEGG module is the most conserved one in the KEGG MODULE database and is found in almost all the completely sequenced genomes. The extensions are the pathways containing the reaction modules RM001, RM033, RM032, and RM002 for biosynthesis of branched-chain amino acids (left) and basic amino acids (bottom), and the pathways for biosynthesis of histidine and aromatic amino acids (top right). It is interesting to note that the so-called essential amino acids that cannot be synthesized in human and other organisms generally appear in these extensions. Furthermore, the bottom extension of basic amino acids appears to be most divergent containing multiple pathways for lysine biosynthesis and multiple gene sets for arginine biosynthesis.

## Lysine biosynthesis, succinyl-DAP pathway, aspartate => lysine (module M00016, complete in this genome)
1. L-Aspartate => 4-Phospho-L-aspartate. ATP + L-Aspartate <=> ADP + 4-Phospho-L-aspartate (R00480, EC 2.7.2.4). Catalysed by aspartate kinase: lysC (BM1374165_00382).
2. 4-Phospho-L-aspartate => L-Aspartate 4-semialdehyde. L-Aspartate 4-semialdehyde + Orthophosphate + NADP+ <=> 4-Phospho-L-aspartate + NADPH + H+ (R02291, EC 1.2.1.11). Catalysed by aspartate-semialdehyde dehydrogenase: asd (BM1374165_01338).
3. L-Aspartate 4-semialdehyde => (2S,4S)-4-Hydroxy-2,3,4,5-tetrahydrodipicolinate. L-Aspartate 4-semialdehyde + Pyruvate <=> (2S,4S)-4-Hydroxy-2,3,4,5-tetrahydrodipicolinate + H2O (R10147, EC 4.3.3.7). Catalysed by 4-hydroxy-tetrahydrodipicolinate synthase: dapA (BM1374165_00481).
4. (2S,4S)-4-Hydroxy-2,3,4,5-tetrahydrodipicolinate => 2,3,4,5-Tetrahydrodipicolinate. 2,3,4,5-Tetrahydrodipicolinate + NAD+ + H2O <=> (2S,4S)-4-Hydroxy-2,3,4,5-tetrahydrodipicolinate + NADH + H+ (R04198, EC 1.17.1.8). Catalysed by 4-hydroxy-tetrahydrodipicolinate reductase: dapB (BM1374165_01284). Alternatively: 2,3,4,5-Tetrahydrodipicolinate + NADP+ + H2O <=> (2S,4S)-4-Hydroxy-2,3,4,5-tetrahydrodipicolinate + NADPH + H+ (R04199, EC 1.17.1.8). Catalysed by 4-hydroxy-tetrahydrodipicolinate reductase: dapB.
5. 2,3,4,5-Tetrahydrodipicolinate => N-Succinyl-2-L-amino-6-oxoheptanedioate. Succinyl-CoA + 2,3,4,5-Tetrahydrodipicolinate + H2O <=> CoA + N-Succinyl-2-L-amino-6-oxoheptanedioate (R04365, EC 2.3.1.117). Catalysed by 2,3,4,5-tetrahydropyridine-2,6-dicarboxylate N-succinyltransferase: dapD (BM1374165_00073).
6. N-Succinyl-2-L-amino-6-oxoheptanedioate => N-Succinyl-LL-2,6-diaminoheptanedioate. N-Succinyl-LL-2,6-diaminoheptanedioate + 2-Oxoglutarate <=> N-Succinyl-2-L-amino-6-oxoheptanedioate + L-Glutamate (R04475, EC 2.6.1.17). Catalysed by acetylornithine/N-succinyldiaminopimelate aminotransferase: argD (BM1374165_00110).
7. N-Succinyl-LL-2,6-diaminoheptanedioate => LL-2,6-Diaminoheptanedioate. N-Succinyl-LL-2,6-diaminoheptanedioate + H2O <=> Succinate + LL-2,6-Diaminoheptanedioate (R02734, EC 3.5.1.18). Catalysed by succinyl-diaminopimelate desuccinylase: dapE_1 (BM1374165_00052).
8. LL-2,6-Diaminoheptanedioate <=> meso-2,6-Diaminoheptanedioate (R02735, EC 5.1.1.7). Catalysed by diaminopimelate epimerase: dapF (BM1374165_01715).
9. meso-2,6-Diaminoheptanedioate => L-Lysine. meso-2,6-Diaminoheptanedioate <=> L-Lysine + CO2 (R00451, EC 4.1.1.20). Catalysed by diaminopimelate decarboxylase: lysA (BM1374165_01671).

## Shikimate pathway, phosphoenolpyruvate + erythrose-4P => chorismate (module M00022, complete in this genome)
1. Phosphoenolpyruvate + D-Erythrose 4-phosphate => 2-Dehydro-3-deoxy-D-arabino-heptonate 7-phosphate. Phosphoenolpyruvate + D-Erythrose 4-phosphate + H2O <=> 2-Dehydro-3-deoxy-D-arabino-heptonate 7-phosphate + Orthophosphate (R01826, EC 2.5.1.54). Catalysed by 3-deoxy-7-phosphoheptulonate synthase: BM1374165_00632.
2. 2-Dehydro-3-deoxy-D-arabino-heptonate 7-phosphate => 3-Dehydroquinate. 2-Dehydro-3-deoxy-D-arabino-heptonate 7-phosphate <=> 3-Dehydroquinate + Orthophosphate (R03083, EC 4.2.3.4). Catalysed by 3-dehydroquinate synthase: aroB (BM1374165_01692).
3. 3-Dehydroquinate => 3-Dehydroshikimate. 3-Dehydroquinate <=> 3-Dehydroshikimate + H2O (R03084, EC 4.2.1.10). Catalysed by 3-dehydroquinate dehydratase II: aroQ (BM1374165_00125).
4. 3-Dehydroshikimate => Shikimate. Shikimate + NADP+ <=> 3-Dehydroshikimate + NADPH + H+ (R02413, EC 1.1.1.25). Catalysed by shikimate dehydrogenase: aroE (BM1374165_00003).
5. Shikimate => Shikimate 3-phosphate. ATP + Shikimate <=> ADP + Shikimate 3-phosphate (R02412, EC 2.7.1.71). Catalysed by shikimate kinase: aroK (BM1374165_01691).
6. Shikimate 3-phosphate => 5-O-(1-Carboxyvinyl)-3-phosphoshikimate. Phosphoenolpyruvate + Shikimate 3-phosphate <=> Orthophosphate + 5-O-(1-Carboxyvinyl)-3-phosphoshikimate (R03460, EC 2.5.1.19). Catalysed by 3-phosphoshikimate 1-carboxyvinyltransferase: aroA (BM1374165_00097).
7. 5-O-(1-Carboxyvinyl)-3-phosphoshikimate => Chorismate. 5-O-(1-Carboxyvinyl)-3-phosphoshikimate <=> Chorismate + Orthophosphate (R01714, EC 4.2.3.5). Catalysed by chorismate synthase: aroC (BM1374165_00411).

## Glycolysis, core module involving three-carbon compounds (module M00002, complete in this genome)
1. Glycerone phosphate <=> D-Glyceraldehyde 3-phosphate. D-Glyceraldehyde 3-phosphate <=> Glycerone phosphate (R01015, EC 5.3.1.1). Catalysed by triosephosphate isomerase (TIM): tpiA (BM1374165_00553).
2. D-Glyceraldehyde 3-phosphate <=> 3-Phospho-D-glyceroyl phosphate. D-Glyceraldehyde 3-phosphate + Orthophosphate + NAD+ <=> 3-Phospho-D-glyceroyl phosphate + NADH + H+ (R01061, EC 1.2.1.12). Catalysed by glyceraldehyde 3-phosphate dehydrogenase (phosphorylating): gap (BM1374165_01556).
3. 3-Phospho-D-glyceroyl phosphate <=> 3-Phospho-D-glycerate. ATP + 3-Phospho-D-glycerate <=> ADP + 3-Phospho-D-glyceroyl phosphate (R01512, EC 2.7.2.3). Catalysed by phosphoglycerate kinase: pgk (BM1374165_01555).
4. 3-Phospho-D-glycerate <=> 2-Phospho-D-glycerate. 2-Phospho-D-glycerate <=> 3-Phospho-D-glycerate (R01518, EC 5.4.2.11). Catalysed by 2,3-bisphosphoglycerate-dependent phosphoglycerate mutase: gpmA (BM1374165_01285).
5. 2-Phospho-D-glycerate <=> Phosphoenolpyruvate. 2-Phospho-D-glycerate <=> Phosphoenolpyruvate + H2O (R00658, EC 4.2.1.11). Catalysed by enolase 1/2/3: eno (BM1374165_00557).
6. Phosphoenolpyruvate => Pyruvate. ATP + Pyruvate <=> ADP + Phosphoenolpyruvate (R00200, EC 2.7.1.40). Catalysed by pyruvate kinase: pykA_3 (BM1374165_01562).

## Threonine biosynthesis, aspartate => homoserine => threonine (module M00018, complete in this genome)
1. L-Aspartate => 4-Phospho-L-aspartate. Reaction R00480 (lysC), as in step 1 of module M00016.
2. 4-Phospho-L-aspartate => L-Aspartate 4-semialdehyde. Reaction R02291 (asd), as in step 2 of module M00016.
3. L-Aspartate 4-semialdehyde => L-Homoserine. L-Homoserine + NAD+ <=> L-Aspartate 4-semialdehyde + NADH + H+ (R01773, EC 1.1.1.3). Catalysed by homoserine dehydrogenase: hom (BM1374165_01049). Alternatively: L-Homoserine + NADP+ <=> L-Aspartate 4-semialdehyde + NADPH + H+ (R01775, EC 1.1.1.3). Catalysed by homoserine dehydrogenase: hom.
4. L-Homoserine => O-Phospho-L-homoserine. ATP + L-Homoserine <=> ADP + O-Phospho-L-homoserine (R01771, EC 2.7.1.39). Catalysed by homoserine kinase type II: thrB (BM1374165_00421).
5. O-Phospho-L-homoserine => L-Threonine. O-Phospho-L-homoserine + H2O <=> L-Threonine + Orthophosphate (R01466, EC 4.2.3.1). Catalysed by threonine synthase: thrC (BM1374165_00427).

## Ornithine biosynthesis, glutamate => ornithine (module M00028, complete in this genome)
1. L-Glutamate => N-Acetyl-L-glutamate. Acetyl-CoA + L-Glutamate <=> CoA + N-Acetyl-L-glutamate (R00259, EC 2.3.1.1). Catalysed by glutamate N-acetyltransferase / amino-acid N-acetyltransferase: argJ (BM1374165_00209).
2. N-Acetyl-L-glutamate => N-Acetyl-L-glutamate 5-phosphate. ATP + N-Acetyl-L-glutamate <=> ADP + N-Acetyl-L-glutamate 5-phosphate (R02649, EC 2.7.2.8). Catalysed by acetylglutamate kinase: argB (BM1374165_00070).
3. N-Acetyl-L-glutamate 5-phosphate => N-Acetyl-L-glutamate 5-semialdehyde. N-Acetyl-L-glutamate 5-semialdehyde + Orthophosphate + NADP+ <=> N-Acetyl-L-glutamate 5-phosphate + NADPH + H+ (R03443, EC 1.2.1.38). Catalysed by N-acetyl-gamma-glutamyl-phosphate reductase: argC_1 (BM1374165_00721), argC_2 (BM1374165_00822).
4. N-Acetyl-L-glutamate 5-semialdehyde => N-Acetylornithine. N-Acetylornithine + 2-Oxoglutarate <=> N-Acetyl-L-glutamate 5-semialdehyde + L-Glutamate (R02283, EC 2.6.1.11). Catalysed by acetylornithine/N-succinyldiaminopimelate aminotransferase: argD.
5. N-Acetylornithine => L-Ornithine. N-Acetylornithine + L-Glutamate <=> L-Ornithine + N-Acetyl-L-glutamate (R02282, EC 2.3.1.35). Catalysed by glutamate N-acetyltransferase / amino-acid N-acetyltransferase: argJ.

## Pentose phosphate pathway, non-oxidative phase, fructose-6P => ribose-5P (module M00007, complete in this genome)
1. D-Fructose 6-phosphate + D-Glyceraldehyde 3-phosphate <=> D-Erythrose 4-phosphate + D-Xylulose 5-phosphate (R01067, EC 2.2.1.1). Catalysed by transketolase: tktA (BM1374165_01557).
2. D-Erythrose 4-phosphate + D-Fructose 6-phosphate <=> Sedoheptulose 7-phosphate + D-Glyceraldehyde 3-phosphate. Sedoheptulose 7-phosphate + D-Glyceraldehyde 3-phosphate <=> D-Erythrose 4-phosphate + D-Fructose 6-phosphate (R08575, EC 2.2.1.2). Catalysed by transaldolase: talC (BM1374165_01594).
3. Sedoheptulose 7-phosphate + D-Glyceraldehyde 3-phosphate <=> D-Ribose 5-phosphate + D-Xylulose 5-phosphate (R01641, EC 2.2.1.1). Catalysed by transketolase: tktA.
4. D-Xylulose 5-phosphate <=> D-Ribulose 5-phosphate. D-Ribulose 5-phosphate <=> D-Xylulose 5-phosphate (R01529, EC 5.1.3.1). Catalysed by ribulose-phosphate 3-epimerase: rpe (BM1374165_01016).
5. D-Ribulose 5-phosphate <=> D-Ribose 5-phosphate. D-Ribose 5-phosphate <=> D-Ribulose 5-phosphate (R01056, EC 5.3.1.6). Catalysed by ribose 5-phosphate isomerase A: rpiA (BM1374165_00629).

## Citrate cycle, first carbon oxidation, oxaloacetate => 2-oxoglutarate (module M00010, complete in this genome)
1. Oxaloacetate + Acetyl-CoA => Citrate. Citrate + CoA <=> Acetyl-CoA + H2O + Oxaloacetate (R00351, EC 2.3.3.1). Catalysed by citrate synthase: gltA (BM1374165_00626).
2. Citrate => Isocitrate. Citrate <=> cis-Aconitate + H2O (R01325, EC 4.2.1.3). Catalysed by aconitate hydratase A / 2-methylisocitrate dehydratase: acnA (BM1374165_00118). Then: Isocitrate <=> cis-Aconitate + H2O (R01900, EC 4.2.1.3). Catalysed by aconitate hydratase A / 2-methylisocitrate dehydratase: acnA. Alternatively: Citrate <=> Isocitrate (R01324, EC 4.2.1.3). Catalysed by aconitate hydratase A / 2-methylisocitrate dehydratase: acnA.
3. Isocitrate => 2-Oxoglutarate. Isocitrate + NADP+ <=> Oxalosuccinate + NADPH + H+ (R01899, EC 1.1.1.42). Catalysed by isocitrate dehydrogenase: icdA (BM1374165_01051). Then: Oxalosuccinate <=> 2-Oxoglutarate + CO2 (R00268, EC 1.1.1.42). Catalysed by isocitrate dehydrogenase: icdA. Alternatively: Isocitrate + NADP+ <=> 2-Oxoglutarate + CO2 + NADPH + H+ (R00267, EC 1.1.1.42). Catalysed by isocitrate dehydrogenase: icdA.

## Proline biosynthesis, glutamate => proline (module M00015, complete in this genome)
1. L-Glutamate => L-Glutamyl 5-phosphate. ATP + L-Glutamate <=> ADP + L-Glutamyl 5-phosphate (R00239, EC 2.7.2.11). Catalysed by glutamate 5-kinase: proB (BM1374165_00166).
2. L-Glutamyl 5-phosphate => L-Glutamate 5-semialdehyde. L-Glutamate 5-semialdehyde + Orthophosphate + NADP+ <=> L-Glutamyl 5-phosphate + NADPH + H+ (R03313, EC 1.2.1.41). Catalysed by glutamate-5-semialdehyde dehydrogenase: proA (BM1374165_00167).
3. L-Glutamate 5-semialdehyde => (S)-1-Pyrroline-5-carboxylate. L-Glutamate 5-semialdehyde <=> (S)-1-Pyrroline-5-carboxylate + H2O (R03314). Non-enzymatic.
4. (S)-1-Pyrroline-5-carboxylate => L-Proline. L-Proline + NADP+ <=> (S)-1-Pyrroline-5-carboxylate + NADPH + H+ (R01251, EC 1.5.1.2). Catalysed by pyrroline-5-carboxylate reductase: proC (BM1374165_01275).

## Valine/isoleucine biosynthesis, pyruvate => valine / 2-oxobutanoate => isoleucine (module M00019, partly present)
1. Pyruvate => (S)-2-Acetolactate. (S)-2-Acetolactate + CO2 <=> 2 Pyruvate (R00226, EC 2.2.1.6). Catalysed by acetolactate synthase I/II/III large subunit: ilvB (BM1374165_01133).
2. (S)-2-Acetolactate <=> 3-Hydroxy-3-methyl-2-oxobutanoic acid (R05071, EC 1.1.1.86). Catalysed by ketol-acid reductoisomerase: ilvC (BM1374165_01130).
3. 3-Hydroxy-3-methyl-2-oxobutanoic acid => (R)-2,3-Dihydroxy-3-methylbutanoate. (R)-2,3-Dihydroxy-3-methylbutanoate + NADP+ <=> 3-Hydroxy-3-methyl-2-oxobutanoic acid + NADPH + H+ (R04440, EC 1.1.1.86). Catalysed by ketol-acid reductoisomerase: ilvC.
Alternative to steps 2-3: (S)-2-Acetolactate => (R)-2,3-Dihydroxy-3-methylbutanoate. (R)-2,3-Dihydroxy-3-methylbutanoate + NADP+ <=> (S)-2-Acetolactate + NADPH + H+ (R04439, EC 1.1.1.86). Catalysed by ketol-acid reductoisomerase: ilvC.
4. (R)-2,3-Dihydroxy-3-methylbutanoate => 3-Methyl-2-oxobutanoic acid. (R)-2,3-Dihydroxy-3-methylbutanoate <=> 3-Methyl-2-oxobutanoic acid + H2O (R04441, EC 4.2.1.9). Catalysed by dihydroxy-acid dehydratase: ilvD (BM1374165_00100).
5. 3-Methyl-2-oxobutanoic acid <=> L-Valine. L-Valine + 2-Oxoglutarate <=> 3-Methyl-2-oxobutanoic acid + L-Glutamate (R01214, EC 2.6.1.42). Catalysed by branched-chain amino acid aminotransferase: ilvE (BM1374165_01047).
6. New starting compound: 2-Oxobutanoate => (S)-2-Aceto-2-hydroxybutanoate. Pyruvate + 2-Oxobutanoate <=> (S)-2-Aceto-2-hydroxybutanoate + CO2 (R08648, EC 2.2.1.6). Catalysed by acetolactate synthase I/II/III large subunit: ilvB.
7. (S)-2-Aceto-2-hydroxybutanoate <=> (R)-3-Hydroxy-3-methyl-2-oxopentanoate (R05069, EC 1.1.1.86). Catalysed by ketol-acid reductoisomerase: ilvC.
8. (R)-3-Hydroxy-3-methyl-2-oxopentanoate => (R)-2,3-Dihydroxy-3-methylpentanoate. (R)-2,3-Dihydroxy-3-methylpentanoate + NADP+ <=> (R)-3-Hydroxy-3-methyl-2-oxopentanoate + NADPH + H+ (R05068, EC 1.1.1.86). Catalysed by ketol-acid reductoisomerase: ilvC.
9. (R)-2,3-Dihydroxy-3-methylpentanoate => (S)-3-Methyl-2-oxopentanoic acid. (R)-2,3-Dihydroxy-3-methylpentanoate <=> (S)-3-Methyl-2-oxopentanoic acid + H2O (R05070, EC 4.2.1.9). Catalysed by dihydroxy-acid dehydratase: ilvD.
10. (S)-3-Methyl-2-oxopentanoic acid <=> L-Isoleucine. L-Isoleucine + 2-Oxoglutarate <=> (S)-3-Methyl-2-oxopentanoic acid + L-Glutamate (R02199, EC 2.6.1.42). Catalysed by branched-chain amino acid aminotransferase: ilvE.

## Phenylalanine biosynthesis, chorismate => phenylpyruvate => phenylalanine (module M00024, partly present)
1. Chorismate <=> Prephenate (R01715, EC 5.4.99.5). Catalysed by chorismate mutase: tyrA (BM1374165_01657).
2. Prephenate => Phenylpyruvate. Prephenate <=> Phenylpyruvate + H2O + CO2 (R01373, EC 4.2.1.51). Catalysed by prephenate dehydratase: pheA (BM1374165_00243).
3. Phenylpyruvate => L-Phenylalanine. L-Phenylalanine + 2-Oxoglutarate <=> Phenylpyruvate + L-Glutamate (R00694, EC 2.6.1.1). Catalysed by aspartate aminotransferase: aatA (BM1374165_01205).

## Further reactions
L-Threonine => 2-Oxobutanoate. L-Threonine <=> 2-Oxobutanoate + Ammonia (R00996, EC 4.3.1.19). Catalysed by threonine dehydratase: ilvA (BM1374165_01119).
L-Methionine => S-Adenosyl-L-methionine. Orthophosphate + Diphosphate + S-Adenosyl-L-methionine <=> ATP + L-Methionine + H2O (R00177, EC 2.5.1.6). Catalysed by S-adenosylmethionine synthetase: metK (BM1374165_00228).
D-Fructose 1,6-bisphosphate <=> D-Glyceraldehyde 3-phosphate. D-Fructose 1,6-bisphosphate <=> Glycerone phosphate + D-Glyceraldehyde 3-phosphate (R01068, EC 4.1.2.13). Catalysed by fructose-bisphosphate aldolase, class I: fbaB_2 (BM1374165_01554).
3-Phosphonooxypyruvate <=> O-Phospho-L-serine. O-Phospho-L-serine + 2-Oxoglutarate <=> 3-Phosphonooxypyruvate + L-Glutamate (R04173, EC 2.6.1.52). Catalysed by phosphoserine aminotransferase: serC (BM1374165_00356).
Prephenate => 3-(4-Hydroxyphenyl)pyruvate. Prephenate + NAD+ <=> 3-(4-Hydroxyphenyl)pyruvate + CO2 + NADH + H+ (R01728, EC 1.3.1.12). Catalysed by cyclohexadieny/prephenate dehydrogenase: tyrC (BM1374165_01676).
3-(4-Hydroxyphenyl)pyruvate => L-Tyrosine. L-Tyrosine + 2-Oxoglutarate <=> 3-(4-Hydroxyphenyl)pyruvate + L-Glutamate (R00734, EC 2.6.1.1). Catalysed by aspartate aminotransferase: aatA.
L-Arogenate => L-Tyrosine. L-Arogenate + NAD+ <=> L-Tyrosine + CO2 + NADH + H+ (R00732, EC 1.3.1.43). Catalysed by cyclohexadieny/prephenate dehydrogenase: tyrC.
L-Arogenate => L-Phenylalanine. L-Arogenate <=> L-Phenylalanine + H2O + CO2 (R00691, EC 4.2.1.51). Catalysed by prephenate dehydratase: pheA.
D-Ribose 5-phosphate => 5-Phospho-alpha-D-ribose 1-diphosphate. ATP + D-Ribose 5-phosphate <=> AMP + 5-Phospho-alpha-D-ribose 1-diphosphate (R01049, EC 2.7.6.1). Catalysed by ribose-phosphate pyrophosphokinase: prsA (BM1374165_01222).
L-Aspartate <=> Oxaloacetate. L-Aspartate + 2-Oxoglutarate <=> Oxaloacetate + L-Glutamate (R00355, EC 2.6.1.1). Catalysed by aspartate aminotransferase: aatA.
L-Glutamate => L-Glutamine. ATP + L-Glutamate + Ammonia <=> ADP + Orthophosphate + L-Glutamine (R00253, EC 6.3.1.2). Catalysed by glutamine synthetase: glnA1 (BM1374165_00367), glnA2 (BM1374165_01063).
Glycine <=> L-Serine. 5,10-Methylenetetrahydrofolate + Glycine + H2O <=> Tetrahydrofolate + L-Serine (R00945, EC 2.1.2.1). Catalysed by glycine hydroxymethyltransferase: glyA_1 (BM1374165_00722), glyA_2 (BM1374165_00823).
L-Serine => Pyruvate. L-Serine <=> Pyruvate + Ammonia (R00220, EC 4.3.1.17, 4.3.1.19). Catalysed by L-serine dehydratase: sdaA (BM1374165_00601); threonine dehydratase: ilvA.
(S)-1-Pyrroline-5-carboxylate => L-Proline. L-Proline + NAD+ <=> (S)-1-Pyrroline-5-carboxylate + NADH + H+ (R01248, EC 1.5.1.2). Catalysed by pyrroline-5-carboxylate reductase: proC.
L-Leucine <=> 4-Methyl-2-oxopentanoate. L-Leucine + 2-Oxoglutarate <=> 4-Methyl-2-oxopentanoate + L-Glutamate (R01090, EC 2.6.1.42). Catalysed by branched-chain amino acid aminotransferase: ilvE.

## Modules complete in this genome
Shikimate pathway, phosphoenolpyruvate + erythrose-4P => chorismate (M00022)
Ornithine biosynthesis, glutamate => ornithine (M00028)
Citrate cycle, first carbon oxidation, oxaloacetate => 2-oxoglutarate (M00010)
Glycolysis, core module involving three-carbon compounds (M00002)
PRPP biosynthesis, ribose-5P => PRPP (M00005)
Pentose phosphate pathway, non-oxidative phase, fructose-6P => ribose-5P (M00007)
Proline biosynthesis, glutamate => proline (M00015)
Lysine biosynthesis, succinyl-DAP pathway, aspartate => lysine (M00016)
Threonine biosynthesis, aspartate => homoserine => threonine (M00018)
